Reactions with no subsystem in Escherichia coli (genome 562.46721) (part 1 of 4)
Subsystem of BiGGr 562_46721, a genome-scale metabolic model of Escherichia coli (genome 562.46721). It holds 579 reactions and 254 genes.

reaction | equation | compartment | EC | gene rule | PMID
__Ecoli_panGEMs__GLCS1: Glycogen synthase (ADPGlc) | ADP alpha-D-glucoside(2-) -> ADP(3-) + Glycogen + hydron | cytosol | - | FLICKFKO_00407 | -
__Ecoli_panGEMs__GLCP: Glycogen phosphorylase | Glycogen + phosphate -> D-glucopyranose 1-phosphate(2-) | cytosol | - | FLICKFKO_00408 or FLICKFKO_00422 | -
__Ecoli_panGEMs__MLTP3: Maltodextrin phosphorylase (maltoheptaose) | Maltoheptaose + phosphate <-> D-glucopyranose 1-phosphate(2-) + Maltohexaose | cytosol | - | FLICKFKO_00422 | -
__Ecoli_panGEMs__MLTP2: Maltodextrin phosphorylase (maltohexaose) | Maltohexaose + phosphate <-> D-glucopyranose 1-phosphate(2-) + Maltopentaose | cytosol | - | FLICKFKO_00422 | -
__Ecoli_panGEMs__MLTG3: Maltodextrin glucosidase (maltopentaose) | H2O + Maltopentaose -> D-glucopyranose + Maltotetraose | cytosol | - | FLICKFKO_04134 | -
__Ecoli_panGEMs__MLTG2: Maltodextrin glucosidase (maltotetraose) | H2O + Maltotetraose -> D-glucopyranose + Maltotriose | cytosol | - | FLICKFKO_04134 | -
__Ecoli_panGEMs__MLTG1: Maltodextrin glucosidase (maltotriose) | H2O + Maltotriose -> D-glucopyranose + maltose | cytosol | - | FLICKFKO_04134 | -
__Ecoli_panGEMs__AMALT3: Amylomaltase (maltopentaose) | maltose + Maltopentaose -> D-glucopyranose + Maltohexaose | cytosol | - | FLICKFKO_00423 | -
__Ecoli_panGEMs__MLTG4: Maltodextrin glucosidase (maltohexaose) | H2O + Maltohexaose -> D-glucopyranose + Maltopentaose | cytosol | - | FLICKFKO_04134 | -
__Ecoli_panGEMs__MLTP1: Maltodextrin phosphorylase (maltopentaose) | Maltopentaose + phosphate <-> D-glucopyranose 1-phosphate(2-) + Maltotetraose | cytosol | - | FLICKFKO_00422 | -
__Ecoli_panGEMs__AMALT2: Amylomaltase (maltotetraose) | maltose + Maltotetraose -> D-glucopyranose + Maltopentaose | cytosol | - | FLICKFKO_00423 | -
__Ecoli_panGEMs__AMALT4: Amylomaltase (maltohexaose) | maltose + Maltohexaose -> D-glucopyranose + Maltoheptaose | cytosol | - | FLICKFKO_00423 | -
__Ecoli_panGEMs__MLTG5: Maltodextrin glucosidase (maltoheptaose) | H2O + Maltoheptaose -> D-glucopyranose + Maltohexaose | cytosol | - | FLICKFKO_04134 | -
__Ecoli_panGEMs__AMALT1: Amylomaltase (maltotriose) | maltose + Maltotriose -> D-glucopyranose + Maltotetraose | cytosol | - | FLICKFKO_00423 | -
__Ecoli_panGEMs__GLBRAN2: 1,4-alpha-glucan branching enzyme (glycogen -> bglycogen) | Glycogen -> Branching glycogen | cytosol | - | FLICKFKO_00404 | -
__Ecoli_panGEMs__GLCP2: Glycogen phosphorylase | Branching glycogen + phosphate -> D-glucopyranose 1-phosphate(2-) | cytosol | - | FLICKFKO_00422 or FLICKFKO_00408 | -
__Ecoli_panGEMs__GLBRAN2:2: 1,4-alpha-glucan branching enzyme (glycogen -> bglycogen) | Branching glycogen -> Glycogen | cytosol | - | FLICKFKO_00405 | -
__Ecoli_panGEMs__BIOMASS_Ec_iML1515_WT_75p37M: Biomass reaction | 0.000223 (6R)-10-formyltetrahydrofolate(2-) [cytosol] + 0.000223 2-demethylmenaquinol-8 [cytosol] + 2.5e-05 di-mu-sulfido-diiron(2+) [cytosol] + 0.000248 tetra-mu3-sulfido-tetrairon(2+) [cytosol] + 0.000223 5-Methyltetrahydrofolate [cytosol] + 0.000279 acetyl-CoA(4-) [cytosol] + 0.000223 cobamamide [cytosol] + 0.499149 L-alanine [cytosol] + 0.000223 (S)-S-adenosyl-L-methionine [cytosol] + 0.28742 L-argininium(1+) [cytosol] + 0.234232 L-asparagine [cytosol] + 0.234232 L-aspartate(1-) [cytosol] + 75.5522 ATP(4-) [cytosol] + 2e-06 biotinate [cytosol] + 0.004952 calcium(2+) [cytosol] + 0.000223 chorismate(2-) [cytosol] + 0.004952 chloride [cytosol] + 0.002944 Cardiolipin (tetrahexadecanoyl, n-C16:0) [periplasm] + 0.00229 Cardiolipin (tetrahexadec-9-enoyl, n-C16:1) [periplasm] + 0.00118 Cardiolipin (tetraoctadec-11-enoyl, n-C18:1) [periplasm] + 0.000168 coenzyme A(4-) [cytosol] + 2.4e-05 cobalt(2+) [cytosol] + 0.008151 Core oligosaccharide lipid A [extracellular space] + 0.129799 CTP(4-) [cytosol] + 0.000674 copper(2+) [cytosol] + 0.088988 L-cysteine zwitterion [cytosol] + 0.024805 dATP(4-) [cytosol] + 0.025612 dCTP(4-) [cytosol] + 0.025612 dGTP(4-) [cytosol] + 0.024805 dTTP(4-) [cytosol] + 0.000223 enterobactin [cytosol] + 0.000223 FAD [cytosol] + 0.006388 iron(2+) [cytosol] + 0.007428 iron(3+) [cytosol] + 0.255712 L-glutamine [cytosol] + 0.255712 L-glutamate(1-) [cytosol] + 0.595297 glycine [cytosol] + 0.154187 Glycogen [cytosol] + 0.000223 glutathionate(1-) [cytosol] + 0.209121 GTP(4-) [cytosol] + 70.0288 H2O [cytosol] + 0.000223 ferroheme o(2-) [cytosol] + 0.092056 L-histidine zwitterion [cytosol] + 0.282306 L-isoleucine zwitterion [cytosol] + 0.18569 potassium(1+) [cytosol] + 0.437778 L-leucine zwitterion [cytosol] + 3e-06 Lipoate (protein bound) [cytosol] + 0.333448 L-lysinium(1+) [cytosol] + 3.1e-05 malonyl-CoA(5-) [cytosol] + 0.149336 L-methionine [cytosol] + 0.008253 magnesium(2+) [cytosol] + 0.000223 (6R)-5,10-methylenetetrahydrofolate(2-) [cytosol] + 0.000658 manganese(2+) [cytosol] + 7e-06 molybdate [cytosol] + 7e-06 Molybdopterin cytosine dinucleotide [cytosol] + 7e-06 Molybdopterin guanine dinucleotide [cytosol] + 0.000223 menaquinol-8 [cytosol] + 0.001345 Two linked disacharide tripeptide murein units (uncrosslinked, middle of chain) [periplasm] + 0.000605 Two disacharide linked murein units, tripeptide crosslinked tetrapeptide (A2pm->D-ala) (middle of chain) [periplasm] + 0.005381 Two linked disacharide tetrapeptide murein units (uncrosslinked, middle of chain) [periplasm] + 0.005448 Two disacharide linked murein units, tetrapeptide corsslinked tetrapeptide (A2pm->D-ala) (middle of chain) [periplasm] + 0.000673 Three disacharide linked murein units (tetrapeptide crosslinked tetrapeptide (A2pm->D-ala) & tetrapeptide corsslinked tetrapeptide (A2pm->D-ala)) (middle of chain) [periplasm] + 0.001787 NAD(1-) [cytosol] + 4.5e-05 NADH(2-) [cytosol] + 0.000112 NADP(3-) [cytosol] + 0.000335 NADPH(4-) [cytosol] + 0.012379 ammonium [cytosol] + 0.000307 nickel(2+) [cytosol] + 0.044164 1,2-dihexadecanoyl-sn-glycero-3-phosphoethanolamine zwitterion [periplasm] + 0.03435 Phosphatidylethanolamine (dihexadec-9enoyl, n-C16:1) [periplasm] + 0.017704 Phosphatidylethanolamine (dioctadec-11-enoyl, n-C18:1) [periplasm] + 0.010599 Phosphatidylglycerol (dihexadecanoyl, n-C16:0) [periplasm] + 0.008244 Phosphatidylglycerol (dihexadec-9-enoyl, n-C16:1) [periplasm] + 0.004249 Phosphatidylglycerol (dioctadec-11-enoyl, n-C18:1) [periplasm] + 0.180021 L-phenylalanine zwitterion [cytosol] + 0.000223 ferroheme b(2-) [cytosol] + 0.214798 L-proline [cytosol] + 0.03327 1,4-butanediammonium [cytosol] + 0.000223 pyridoxal 5'-phosphate(2-) [cytosol] + 0.000223 ubiquinol-8 [cytosol] + 0.000223 riboflavin [cytosol] + 0.209684 L-serine [cytosol] + 0.000223 siroheme(8-) [cytosol] + 0.004126 sulfate [cytosol] + 0.006744 spermidine(3+) [cytosol] + 9.8e-05 succinyl-CoA(5-) [cytosol] + 0.000223 (6S)-5,6,7,8-tetrahydrofolate(2-) [cytosol] + 0.000223 thiamine(1+) diphosphate(3-) [cytosol] + 0.246506 L-threonine zwitterion [cytosol] + 0.055234 L-tryptophan zwitterion [cytosol] + 0.133993 L-tyrosine [cytosol] + 5.5e-05 ditrans,polycis-undecaprenyl diphosphate(3-) [cytosol] + 0.140101 UTP(4-) [cytosol] + 0.411184 L-valine zwitterion [cytosol] + 0.000324 zinc(2+) [cytosol] -> 75.3772 ADP(3-) [cytosol] + 75.3772 hydron [cytosol] + 75.3732 phosphate [cytosol] + 0.749831 diphosphate(3-) [cytosol] | several | - | - | -
__Ecoli_panGEMs__RNDR1: Ribonucleoside-diphosphate reductase (ADP) | ADP(3-) + Reduced thioredoxin -> dADP(3-) + H2O + Oxidized thioredoxin | cytosol | - | (FLICKFKO_01255 and FLICKFKO_01599 and FLICKFKO_01598) or (FLICKFKO_05319 and FLICKFKO_01599 and FLICKFKO_01598) | -
__Ecoli_panGEMs__TRDR: Thioredoxin reductase (NADPH) | hydron + NADPH(4-) + Oxidized thioredoxin -> NADP(3-) + Reduced thioredoxin | cytosol | - | (FLICKFKO_03601 and FLICKFKO_05319) or (FLICKFKO_01255 and FLICKFKO_03601) | -
__Ecoli_panGEMs__RNDR3: Ribonucleoside-diphosphate reductase (CDP) | CDP(3-) + Reduced thioredoxin -> dCDP(3-) + H2O + Oxidized thioredoxin | cytosol | - | (FLICKFKO_05319 and FLICKFKO_01599 and FLICKFKO_01598) or (FLICKFKO_01255 and FLICKFKO_01599 and FLICKFKO_01598) | -
__Ecoli_panGEMs__RNDR4: Ribonucleoside-diphosphate reductase (UDP) | Reduced thioredoxin + UDP(3-) -> dUDP(3-) + H2O + Oxidized thioredoxin | cytosol | - | (FLICKFKO_05319 and FLICKFKO_01599 and FLICKFKO_01598) or (FLICKFKO_01599 and FLICKFKO_01598 and FLICKFKO_01255) | -
__Ecoli_panGEMs__PAPSR: Phosphoadenylyl-sulfate reductase (thioredoxin) | 3'-phosphonato-5'-adenylyl sulfate(4-) + Reduced thioredoxin -> 2 hydron + adenosine 3',5'-bismonophosphate(4-) + sulfite + Oxidized thioredoxin | cytosol | - | (FLICKFKO_01255 and FLICKFKO_01076) or (FLICKFKO_05319 and FLICKFKO_01076) | -
__Ecoli_panGEMs__FMNAT: FMN adenylyltransferase | ATP(4-) + FMN + hydron -> FAD + diphosphate(3-) | cytosol | - | FLICKFKO_04644 | -
__Ecoli_panGEMs__GLUTRR: Glutamyl-tRNA reductase | L-Glutamyl-tRNA(Glu) + hydron + NADPH(4-) -> (S)-4-amino-5-oxopentanoic acid + NADP(3-) + TRNA (Glu) | cytosol | - | FLICKFKO_03013 | -
__Ecoli_panGEMs__GLUTRS: Glutamyl-tRNA synthetase | ATP(4-) + L-glutamate(1-) + TRNA (Glu) -> adenosine 5'-monophosphate(2-) + L-Glutamyl-tRNA(Glu) + diphosphate(3-) | cytosol | - | FLICKFKO_01436 | -
GLUDy_1: glutamate dehydrogenase (NADP) | L-glutamate(1-) + H2O + NADP(3-) <-> 2-oxoglutarate(2-) + hydron + NADPH(4-) + ammonium | cytosol | - | FLICKFKO_02319 or (FLICKFKO_00601 and FLICKFKO_00602) | -
__Ecoli_panGEMs__KAS14: Beta-ketoacyl-ACP synthase | Acetyl-ACP + hydron + Malonyl-[acyl-carrier protein] -> Acyl carrier protein + Acetoacetyl-ACP + CO2 | cytosol | - | FLICKFKO_01509 or FLICKFKO_03225 | -
__Ecoli_panGEMs__AACPS1: Acyl-[acyl-carrier-protein] synthetase (n-C14:0) | Acyl carrier protein + ATP(4-) + tetradecanoate -> adenosine 5'-monophosphate(2-) + Myristoyl-ACP (n-C14:0ACP) + diphosphate(3-) | cytosol | - | FLICKFKO_03226 and FLICKFKO_00996 | -
__Ecoli_panGEMs__EDTXS2: Endotoxin Synthesis (myristoyl transferase) | KDO(2)-lipid IV(A) with laurate + Myristoyl-ACP (n-C14:0ACP) -> Acyl carrier protein + (Kdo)2-lipid A(6-) (E. coli) | cytosol | - | FLICKFKO_02218 | -
__Ecoli_panGEMs__MCOATA: Malonyl-CoA-ACP transacylase | Acyl carrier protein + malonyl-CoA(5-) <-> coenzyme A(4-) + Malonyl-[acyl-carrier protein] | cytosol | - | FLICKFKO_03226 and FLICKFKO_03228 | -
__Ecoli_panGEMs__MACPD: Malonyl-ACP decarboxylase | hydron + Malonyl-[acyl-carrier protein] -> Acetyl-ACP + CO2 | cytosol | - | FLICKFKO_01509 | -
__Ecoli_panGEMs__ACOATA: Acetyl-CoA ACP transacylase | Acyl carrier protein + acetyl-CoA(4-) <-> Acetyl-ACP + coenzyme A(4-) | cytosol | - | FLICKFKO_03226 and FLICKFKO_03229 | -
__Ecoli_panGEMs__ACPS1: Acyl-carrier protein synthase | Apoprotein + coenzyme A(4-) -> Acyl carrier protein + hydron + adenosine 3',5'-bismonophosphate(4-) | cytosol | - | FLICKFKO_01274 or FLICKFKO_00340 | -
__Ecoli_panGEMs__AACPS2: Acyl-[acyl-carrier-protein] synthetase  (n-C14:1) | Acyl carrier protein + ATP(4-) + myristoleate -> adenosine 5'-monophosphate(2-) + diphosphate(3-) + Cis-tetradec-7-enoyl-[acyl-carrier protein] (n-C14:1) | cytosol | - | FLICKFKO_03226 and FLICKFKO_00996 | -
__Ecoli_panGEMs__3OAS161: 3-oxoacyl-[acyl-carrier-protein] synthase (n-C16:1) | hydron + Malonyl-[acyl-carrier protein] + Cis-tetradec-7-enoyl-[acyl-carrier protein] (n-C14:1) -> 3-oxo-cis-palm-9-eoyl-[acyl-carrier protein] + Acyl carrier protein + CO2 | cytosol | - | FLICKFKO_01509 | -
__Ecoli_panGEMs__3OAR161: 3-oxoacyl-[acyl-carrier-protein] reductase (n-C16:1) | 3-oxo-cis-palm-9-eoyl-[acyl-carrier protein] + hydron + NADPH(4-) -> (R)-3-hydroxy-cis-palm-9-eoyl-[acyl-carrier protein] + NADP(3-) | cytosol | - | FLICKFKO_03227 | -
__Ecoli_panGEMs__3HAD161: 3-hydroxyacyl-[acyl-carrier-protein] dehydratase (n-C16:1) | (R)-3-hydroxy-cis-palm-9-eoyl-[acyl-carrier protein] -> H2O + Trans-3-cis-9-palmitoleoyl-[acyl-carrier protein] | cytosol | - | FLICKFKO_03536 or FLICKFKO_04437 | -
__Ecoli_panGEMs__EAR161x: Enoyl-[acyl-carrier-protein] reductase (NADH) (n-C16:1) | hydron + NADH(2-) + Trans-3-cis-9-palmitoleoyl-[acyl-carrier protein] -> Cis-hexadec-9-enoyl-[acyl-carrier protein] (n-C16:1) + NAD(1-) | cytosol | - | FLICKFKO_02871 | -
__Ecoli_panGEMs__EDTXS3: Endotoxin Synthesis (palmitoleoyl ACP) | Cis-hexadec-9-enoyl-[acyl-carrier protein] (n-C16:1) + (KDO)2-lipid IVA(6-) -> Acyl carrier protein + KDO(2)-lipid IV(A) with palmitoleoyl | cytosol | - | FLICKFKO_01458 | -
__Ecoli_panGEMs__AACPS3: Acyl-[acyl-carrier-protein] synthetase  (n-C16:0) | Acyl carrier protein + ATP(4-) + hexadecanoate -> adenosine 5'-monophosphate(2-) + Palmitoyl-ACP (n-C16:0ACP) + diphosphate(3-) | cytosol | - | FLICKFKO_03226 and FLICKFKO_00996 | -
__Ecoli_panGEMs__G3PAT160: Glycerol-3-phosphate acyltransferase (C16:0) | sn-glycerol 3-phosphate(2-) + Palmitoyl-ACP (n-C16:0ACP) -> 1-palmitoyl-sn-glycerol 3-phosphate(2-) + Acyl carrier protein | cytosol | - | FLICKFKO_03226 and FLICKFKO_05036 | -
__Ecoli_panGEMs__AGPAT160: 1-hexadecanoyl-sn-glycerol 3-phosphate O-acyltransferase (n-C16:0) | 1-palmitoyl-sn-glycerol 3-phosphate(2-) + Palmitoyl-ACP (n-C16:0ACP) -> Acyl carrier protein + 1,2-dihexadecanoyl-sn-glycerol-3-phosphate(2-) | cytosol | - | FLICKFKO_00795 | -
__Ecoli_panGEMs__AACPS4: Acyl-[acyl-carrier-protein] synthetase  (n-C16:1) | Acyl carrier protein + ATP(4-) + palmitoleate -> adenosine 5'-monophosphate(2-) + Cis-hexadec-9-enoyl-[acyl-carrier protein] (n-C16:1) + diphosphate(3-) | cytosol | - | FLICKFKO_00996 and FLICKFKO_03226 | -
__Ecoli_panGEMs__3OAS181: 3-oxoacyl-[acyl-carrier-protein] synthase (n-C18:1) | hydron + Cis-hexadec-9-enoyl-[acyl-carrier protein] (n-C16:1) + Malonyl-[acyl-carrier protein] -> 3-oxo-cis-vacc-11-enoyl-[acyl-carrier protein] + Acyl carrier protein + CO2 | cytosol | - | FLICKFKO_03225 | -
__Ecoli_panGEMs__3OAR181: 3-oxoacyl-[acyl-carrier-protein] reductase (n-C18:1) | 3-oxo-cis-vacc-11-enoyl-[acyl-carrier protein] + hydron + NADPH(4-) -> (R)-3-hydroxy-cis-vacc-11-enoyl-[acyl-carrier protein] + NADP(3-) | cytosol | - | FLICKFKO_03227 | -
__Ecoli_panGEMs__3HAD181: 3-hydroxyacyl-[acyl-carrier-protein] dehydratase (n-C18:1) | (R)-3-hydroxy-cis-vacc-11-enoyl-[acyl-carrier protein] -> H2O + Trans-3-cis-11-vacceoyl-[acyl-carrier protein] | cytosol | - | FLICKFKO_03536 or FLICKFKO_04437 | -
__Ecoli_panGEMs__EAR181x: Enoyl-[acyl-carrier-protein] reductase (NADH) (n-C18:1) | hydron + NADH(2-) + Trans-3-cis-11-vacceoyl-[acyl-carrier protein] -> NAD(1-) + Cis-octadec-11-enoyl-[acyl-carrier protein] (n-C18:1) | cytosol | - | FLICKFKO_02871 | -
__Ecoli_panGEMs__G3PAT181: Glycerol-3-phosphate acyltransferase (C18:1) | sn-glycerol 3-phosphate(2-) + Cis-octadec-11-enoyl-[acyl-carrier protein] (n-C18:1) -> 1-octadec-11-enoyl-sn-glycerol 3-phosphate + Acyl carrier protein | cytosol | - | FLICKFKO_03226 and FLICKFKO_05036 | -
__Ecoli_panGEMs__AGPAT181: 1-octadec-7-enoyl-sn-glycerol 3-phosphate O-acyltransferase (n-C18:1) | 1-octadec-11-enoyl-sn-glycerol 3-phosphate + Cis-octadec-11-enoyl-[acyl-carrier protein] (n-C18:1) -> Acyl carrier protein + 1,2-dioctadec-11-enoyl-sn-glycerol 3-phosphate | cytosol | - | FLICKFKO_00795 | -
__Ecoli_panGEMs__UAGAAT: UDP-N-acetylglucosamine acyltransferase | (R)-3-Hydroxytetradecanoyl-[acyl-carrier protein] + UDP-N-acetyl-alpha-D-glucosamine(2-) <-> Acyl carrier protein + UDP-3-O-[(3R)-3-hydroxytetradecanoyl]-N-acetylglucosamine(2-) | cytosol | - | FLICKFKO_03226 and FLICKFKO_04436 | -
__Ecoli_panGEMs__AACPS5: Acyl-[acyl-carrier-protein] synthetase  (n-C18:1) | Acyl carrier protein + ATP(4-) + oleate -> adenosine 5'-monophosphate(2-) + Cis-octadec-11-enoyl-[acyl-carrier protein] (n-C18:1) + diphosphate(3-) | cytosol | - | FLICKFKO_03226 and FLICKFKO_00996 | -
__Ecoli_panGEMs__ACPPAT181: Acyl-(acyl carrier protein):phosphate acyltransferase (C18:1) | hydron + Cis-octadec-11-enoyl-[acyl-carrier protein] (n-C18:1) + phosphate -> Acyl carrier protein + Octadecanoyl-phosphate (n-C18:1) | cytosol | - | FLICKFKO_03226 and FLICKFKO_03230 | -
__Ecoli_panGEMs__AACPS8: Acyl-[acyl-carrier-protein] synthetase  (n-C10:0) | Acyl carrier protein + ATP(4-) + decanoate -> adenosine 5'-monophosphate(2-) + Decanoyl-ACP (n-C10:0ACP) + diphosphate(3-) | cytosol | - | FLICKFKO_03226 and FLICKFKO_00996 | -
__Ecoli_panGEMs__3OAS120: 3-oxoacyl-[acyl-carrier-protein] synthase (n-C12:0) | Decanoyl-ACP (n-C10:0ACP) + hydron + Malonyl-[acyl-carrier protein] -> 3-Oxododecanoyl-[acyl-carrier protein] + Acyl carrier protein + CO2 | cytosol | - | FLICKFKO_03225 or FLICKFKO_01509 | -
__Ecoli_panGEMs__3OAR120: 3-oxoacyl-[acyl-carrier-protein] reductase (n-C12:0) | 3-Oxododecanoyl-[acyl-carrier protein] + hydron + NADPH(4-) <-> (R)-3-Hydroxydodecanoyl-[acyl-carrier protein] + NADP(3-) | cytosol | - | FLICKFKO_03227 | -
__Ecoli_panGEMs__3HAD120: 3-hydroxyacyl-[acyl-carrier-protein] dehydratase (n-C12:0) | (R)-3-Hydroxydodecanoyl-[acyl-carrier protein] -> H2O + Trans-Dodec-2-enoyl-[acyl-carrier protein] | cytosol | - | FLICKFKO_04437 or FLICKFKO_03536 | -
__Ecoli_panGEMs__EAR120y: Enoyl-[acyl-carrier-protein] reductase (NADPH) (n-C12:0) | hydron + NADPH(4-) + Trans-Dodec-2-enoyl-[acyl-carrier protein] -> Dodecanoyl-ACP (n-C12:0ACP) + NADP(3-) | cytosol | - | FLICKFKO_02871 | -
__Ecoli_panGEMs__EDTXS1: Endotoxin Synthesis (lauroyl transferase) | Dodecanoyl-ACP (n-C12:0ACP) + (KDO)2-lipid IVA(6-) -> Acyl carrier protein + KDO(2)-lipid IV(A) with laurate | cytosol | - | FLICKFKO_03265 | -
__Ecoli_panGEMs__AACPS9: Acyl-[acyl-carrier-protein] synthetase  (n-C8:0) | Acyl carrier protein + ATP(4-) + octanoate -> adenosine 5'-monophosphate(2-) + Octanoyl-ACP (n-C8:0ACP) + diphosphate(3-) | cytosol | - | FLICKFKO_03226 and FLICKFKO_00996 | -
__Ecoli_panGEMs__3OAS100: 3-oxoacyl-[acyl-carrier-protein] synthase (n-C10:0) | hydron + Malonyl-[acyl-carrier protein] + Octanoyl-ACP (n-C8:0ACP) -> 3-Oxodecanoyl-[acyl-carrier protein] + Acyl carrier protein + CO2 | cytosol | - | FLICKFKO_01509 or FLICKFKO_03225 | -
__Ecoli_panGEMs__3OAR100: 3-oxoacyl-[acyl-carrier-protein] reductase (n-C10:0) | 3-Oxodecanoyl-[acyl-carrier protein] + hydron + NADPH(4-) <-> (R)-3-Hydroxydecanoyl-[acyl-carrier protein] + NADP(3-) | cytosol | - | FLICKFKO_03227 | -
__Ecoli_panGEMs__3HAD100: 3-hydroxyacyl-[acyl-carrier-protein] dehydratase (n-C10:0) | (R)-3-Hydroxydecanoyl-[acyl-carrier protein] -> H2O + Trans-Dec-2-enoyl-[acyl-carrier protein] | cytosol | - | FLICKFKO_03536 or FLICKFKO_04437 | -
__Ecoli_panGEMs__T2DECAI: Trans-2-decenoyl-ACP isomerase | Trans-Dec-2-enoyl-[acyl-carrier protein] <-> Cis-dec-3-enoyl-[acyl-carrier protein] (n-C10:1) | cytosol | - | FLICKFKO_03536 | -
__Ecoli_panGEMs__3OAS121: 3-oxoacyl-[acyl-carrier-protein] synthase (n-C12:1) | Cis-dec-3-enoyl-[acyl-carrier protein] (n-C10:1) + hydron + Malonyl-[acyl-carrier protein] -> 3-oxo-cis-dodec-5-enoyl-[acyl-carrier protein] + Acyl carrier protein + CO2 | cytosol | - | FLICKFKO_01509 | -
__Ecoli_panGEMs__3OAR121: 3-oxoacyl-[acyl-carrier-protein] reductase (n-C12:1) | 3-oxo-cis-dodec-5-enoyl-[acyl-carrier protein] + hydron + NADPH(4-) -> (R)-3-hydroxy-cis-dodec-5-enoyl-[acyl-carrier protein] + NADP(3-) | cytosol | - | FLICKFKO_03227 | -
__Ecoli_panGEMs__3HAD121: 3-hydroxyacyl-[acyl-carrier-protein] dehydratase (n-C12:1) | (R)-3-hydroxy-cis-dodec-5-enoyl-[acyl-carrier protein] -> H2O + Trans-3-cis-5-dodecenoyl-[acyl-carrier protein] | cytosol | - | FLICKFKO_03536 or FLICKFKO_04437 | -
__Ecoli_panGEMs__EAR121y: Enoyl-[acyl-carrier-protein] reductase (NADPH) (n-C12:1) | hydron + NADPH(4-) + Trans-3-cis-5-dodecenoyl-[acyl-carrier protein] -> Cis-dodec-5-enoyl-[acyl-carrier protein] (n-C12:1) + NADP(3-) | cytosol | - | FLICKFKO_02871 | -
__Ecoli_panGEMs__3OAS141: 3-oxoacyl-[acyl-carrier-protein] synthase (n-C14:1) | Cis-dodec-5-enoyl-[acyl-carrier protein] (n-C12:1) + hydron + Malonyl-[acyl-carrier protein] -> 3-oxo-cis-myristol-7-eoyl-[acyl-carrier protein] + Acyl carrier protein + CO2 | cytosol | - | FLICKFKO_01509 | -
__Ecoli_panGEMs__3OAR141: 3-oxoacyl-[acyl-carrier-protein] reductase (n-C14:1) | 3-oxo-cis-myristol-7-eoyl-[acyl-carrier protein] + hydron + NADPH(4-) -> (R)-3-hydroxy-cis-myristol-7-eoyl-[acyl-carrier protein] + NADP(3-) | cytosol | - | FLICKFKO_03227 | -
__Ecoli_panGEMs__3HAD141: 3-hydroxyacyl-[acyl-carrier-protein] dehydratase (n-C14:1) | (R)-3-hydroxy-cis-myristol-7-eoyl-[acyl-carrier protein] -> H2O + Trans-3-cis-7-myristoleoyl-[acyl-carrier protein] | cytosol | - | FLICKFKO_03536 or FLICKFKO_04437 | -
__Ecoli_panGEMs__EAR141y: Enoyl-[acyl-carrier-protein] reductase (NADPH) (n-C14:1) | hydron + NADPH(4-) + Trans-3-cis-7-myristoleoyl-[acyl-carrier protein] -> NADP(3-) + Cis-tetradec-7-enoyl-[acyl-carrier protein] (n-C14:1) | cytosol | - | FLICKFKO_02871 | -
__Ecoli_panGEMs__G3PAT141: Glycerol-3-phosphate acyltransferase (C14:1) | sn-glycerol 3-phosphate(2-) + Cis-tetradec-7-enoyl-[acyl-carrier protein] (n-C14:1) -> 1-tetradec-7-enoyl-sn-glycerol 3-phosphate + Acyl carrier protein | cytosol | - | FLICKFKO_03226 and FLICKFKO_05036 | -
__Ecoli_panGEMs__AGPAT141: 1-tetradec-7-enoyl-sn-glycerol 3-phosphate O-acyltransferase (n-C14:1) | 1-tetradec-7-enoyl-sn-glycerol 3-phosphate + Cis-tetradec-7-enoyl-[acyl-carrier protein] (n-C14:1) -> Acyl carrier protein + 1,2-ditetradec-7-enoyl-sn-glycerol 3-phosphate | cytosol | - | FLICKFKO_00795 | -
__Ecoli_panGEMs__AACPS6: Acyl-[acyl-carrier-protein] synthetase  (n-C18:0) | Acyl carrier protein + ATP(4-) + octadecanoate -> adenosine 5'-monophosphate(2-) + Octadecanoyl-ACP (n-C18:0ACP) + diphosphate(3-) | cytosol | - | FLICKFKO_03226 and FLICKFKO_00996 | -
__Ecoli_panGEMs__G3PAT180: Glycerol-3-phosphate acyltransferase (C18:0) | sn-glycerol 3-phosphate(2-) + Octadecanoyl-ACP (n-C18:0ACP) -> 1-stearoyl-sn-glycero-3-phosphate(2-) + Acyl carrier protein | cytosol | - | FLICKFKO_03226 and FLICKFKO_05036 | -
__Ecoli_panGEMs__AGPAT180: 1-octadecanoyl-sn-glycerol 3-phosphate O-acyltransferase (n-C18:0) | 1-stearoyl-sn-glycero-3-phosphate(2-) + Octadecanoyl-ACP (n-C18:0ACP) -> Acyl carrier protein + 1,2-dioctadecanoyl-sn-glycerol 3-phosphate | cytosol | - | FLICKFKO_00795 | -
__Ecoli_panGEMs__AACPS7: Acyl-[acyl-carrier-protein] synthetase  (n-C12:0) | Acyl carrier protein + ATP(4-) + dodecanoate -> adenosine 5'-monophosphate(2-) + Dodecanoyl-ACP (n-C12:0ACP) + diphosphate(3-) | cytosol | - | FLICKFKO_03226 and FLICKFKO_00996 | -
__Ecoli_panGEMs__AGPAT120: 1-tetradecanoyl-sn-glycerol 3-phosphate O-acyltransferase (n-C12:0) | 1-lauroyl-sn-glycerol 3-phosphate(2-) + Dodecanoyl-ACP (n-C12:0ACP) -> Acyl carrier protein + 1,2-didodecanoyl-sn-glycerol 3-phosphate | cytosol | - | FLICKFKO_00795 | -
__Ecoli_panGEMs__PAPA120: Phosphatidate phosphatase (n-C12:0) | H2O + 1,2-didodecanoyl-sn-glycerol 3-phosphate -> 1,2-dilauroyl-sn-glycerol + phosphate | cytosol | - | FLICKFKO_02882 | -
__Ecoli_panGEMs__DAGK120: Diacylglycerol kinase (n-C12:0) | 1,2-dilauroyl-sn-glycerol + ATP(4-) -> ADP(3-) + hydron + 1,2-didodecanoyl-sn-glycerol 3-phosphate | cytosol | - | FLICKFKO_03353 | -
__Ecoli_panGEMs__DASYN120: CDP-diacylglycerol synthetase (n-C12:0) | CTP(4-) + hydron + 1,2-didodecanoyl-sn-glycerol 3-phosphate -> CDP-1,2-didodecanoylglycerol + diphosphate(3-) | cytosol | - | FLICKFKO_02790 | -
__Ecoli_panGEMs__PGSA120: Phosphatidylglycerol synthase (n-C12:0) | CDP-1,2-didodecanoylglycerol + sn-glycerol 3-phosphate(2-) -> cytidine 5'-monophosphate(2-) + hydron + Phosphatidylglycerophosphate (didodecanoyl, n-C12:0) | cytosol | - | FLICKFKO_02134 | -
__Ecoli_panGEMs__PGPP120: Phosphatidylglycerol phosphate phosphatase (n-C14:0) | H2O + Phosphatidylglycerophosphate (didodecanoyl, n-C12:0) -> Phosphatidylglycerol (didodecanoyl, n-C12:0) + phosphate | cytosol | - | FLICKFKO_04116 or FLICKFKO_02882 | -
__Ecoli_panGEMs__LPLIPAL2ATG120: Lysophospholipase L2 (acyltransferase, 2-acyl-glycerophosphoglycerol, n-C12:0) | 2-Acyl-sn-glycero-3-phosphoglycerol (n-C12:0) + Phosphatidylglycerol (didodecanoyl, n-C12:0) -> Acyl phosphatidylglycerol (n-C12:0) + sn-glycero-3-phosphoglycerol(1-) | cytosol | - | FLICKFKO_05271 | -
__Ecoli_panGEMs__LPLIPAL2ATE120: Lysophospholipase L2 (acyltransferase, 2-acyl-glycerophosphoethanolamine, n-C12:0) | 2-Acyl-sn-glycero-3-phosphoethanolamine (n-C12:0) + Phosphatidylglycerol (didodecanoyl, n-C12:0) -> Acyl phosphatidylglycerol (n-C12:0) + glycerophosphatidylethanolamine | cytosol | - | FLICKFKO_05271 | -
__Ecoli_panGEMs__FADRx: FAD reductase | FAD + hydron + NADH(2-) -> FADH2(2-) + NAD(1-) | cytosol | - | FLICKFKO_05254 | -
__Ecoli_panGEMs__FE3Ri: Fe(III) reduction | FADH2(2-) + 2 iron(3+) -> FAD + 2 iron(2+) + 2 hydron | cytosol | - | FLICKFKO_05254 | -
__Ecoli_panGEMs__SHCHF: Sirohydrochlorin ferrochelatase | iron(2+) + Sirohydrochlorin -> 3 hydron + siroheme(8-) | cytosol | - | FLICKFKO_00463 | -
__Ecoli_panGEMs__FMNRx2: FMN reductase | FMN + hydron + NADPH(4-) -> FMNH2(2-) + NADP(3-) | cytosol | - | FLICKFKO_05254 or FLICKFKO_03554 or (FLICKFKO_01074 and FLICKFKO_01075) | -
__Ecoli_panGEMs__FDMO: FMNH2-dependent monooxygenase | FMNH2(2-) + isethionate + dioxygen -> FMN + (Z)-1,2-ethenediol + H2O + hydron + sulfite | cytosol | - | FLICKFKO_03556 | -
__Ecoli_panGEMs__ACP1_FMN: Acid phosphatase (FMN) | FMN + H2O -> phosphate + riboflavin | cytosol | - | FLICKFKO_05285 or FLICKFKO_04086 or FLICKFKO_03650 | -
__Ecoli_panGEMs__RBFK: Riboflavin kinase | ATP(4-) + riboflavin -> ADP(3-) + FMN + hydron | cytosol | - | FLICKFKO_04644 | -
__Ecoli_panGEMs__FMNRx: FMN reductase | FMN + hydron + NADH(2-) -> FMNH2(2-) + NAD(1-) | cytosol | - | FLICKFKO_03554 or FLICKFKO_05254 | -
__Ecoli_panGEMs__FDMO3: FMNH2-dependent monooxygenase (ethanesulfonate) | ethanesulfonate + FMNH2(2-) + dioxygen -> acetaldehyde + FMN + H2O + hydron + sulfite | cytosol | - | FLICKFKO_03556 | -
__Ecoli_panGEMs__MTHFR2: 5,10-methylenetetrahydrofolate reductase (NADH) | 2 hydron + (6R)-5,10-methylenetetrahydrofolate(2-) + NADH(2-) -> 5-Methyltetrahydrofolate + NAD(1-) | cytosol | - | FLICKFKO_05144 | -
__Ecoli_panGEMs__METS: Methionine synthase | 5-Methyltetrahydrofolate + L-homocysteine zwitterion -> hydron + L-methionine + (6S)-5,6,7,8-tetrahydrofolate(2-) | cytosol | - | FLICKFKO_05065 or FLICKFKO_05267 | -
__Ecoli_panGEMs__KAS15: Beta-ketoacyl-ACP synthase (2) | acetyl-CoA(4-) + hydron + Malonyl-[acyl-carrier protein] -> Acetoacetyl-ACP + CO2 + coenzyme A(4-) | cytosol | - | FLICKFKO_03229 | -
__Ecoli_panGEMs__3OAR40: 3-oxoacyl-[acyl-carrier-protein] reductase (n-C4:0) | Acetoacetyl-ACP + hydron + NADPH(4-) <-> (3R)-3-Hydroxyacyl-[acyl-carrier protein] + NADP(3-) | cytosol | - | FLICKFKO_03227 | -
__Ecoli_panGEMs__3HAD40: 3-hydroxyacyl-[acyl-carrier-protein] dehydratase (n-C4:0) | (3R)-3-Hydroxyacyl-[acyl-carrier protein] -> But-2-enoyl-[acyl-carrier protein] + H2O | cytosol | - | FLICKFKO_03536 or FLICKFKO_04437 | -
__Ecoli_panGEMs__EAR40y: Enoyl-[acyl-carrier-protein] reductase (NADPH) (n-C4:0) | But-2-enoyl-[acyl-carrier protein] + hydron + NADPH(4-) -> Butyryl-ACP (n-C4:0ACP) + NADP(3-) | cytosol | - | FLICKFKO_02871 | -
__Ecoli_panGEMs__3OAS60: 3-oxoacyl-[acyl-carrier-protein] synthase (n-C6:0) | Butyryl-ACP (n-C4:0ACP) + hydron + Malonyl-[acyl-carrier protein] -> 3-Oxohexanoyl-[acyl-carrier protein] + Acyl carrier protein + CO2 | cytosol | - | FLICKFKO_03225 or FLICKFKO_01509 | -
__Ecoli_panGEMs__3OAR60: 3-oxoacyl-[acyl-carrier-protein] reductase (n-C6:0) | 3-Oxohexanoyl-[acyl-carrier protein] + hydron + NADPH(4-) <-> (R)-3-Hydroxyhexanoyl-[acyl-carrier protein] + NADP(3-) | cytosol | - | FLICKFKO_03227 | -
__Ecoli_panGEMs__3HAD60: 3-hydroxyacyl-[acyl-carrier-protein] dehydratase (n-C6:0) | (R)-3-Hydroxyhexanoyl-[acyl-carrier protein] -> H2O + Trans-Hex-2-enoyl-[acyl-carrier protein] | cytosol | - | FLICKFKO_03536 or FLICKFKO_04437 | -
__Ecoli_panGEMs__EAR60y: Enoyl-[acyl-carrier-protein] reductase (NADPH) (n-C6:0) | hydron + NADPH(4-) + Trans-Hex-2-enoyl-[acyl-carrier protein] -> Hexanoyl-ACP (n-C6:0ACP) + NADP(3-) | cytosol | - | FLICKFKO_02871 | -
__Ecoli_panGEMs__3OAS80: 3-oxoacyl-[acyl-carrier-protein] synthase (n-C8:0) | hydron + Hexanoyl-ACP (n-C6:0ACP) + Malonyl-[acyl-carrier protein] -> 3-Oxooctanoyl-[acyl-carrier protein] + Acyl carrier protein + CO2 | cytosol | - | FLICKFKO_01509 or FLICKFKO_03225 | -
__Ecoli_panGEMs__3OAR80: 3-oxoacyl-[acyl-carrier-protein] reductase (n-C8:0) | 3-Oxooctanoyl-[acyl-carrier protein] + hydron + NADPH(4-) <-> (R)-3-Hydroxyoctanoyl-[acyl-carrier protein] + NADP(3-) | cytosol | - | FLICKFKO_03227 | -
__Ecoli_panGEMs__3HAD80: 3-hydroxyacyl-[acyl-carrier-protein] dehydratase (n-C8:0) | (R)-3-Hydroxyoctanoyl-[acyl-carrier protein] -> H2O + Trans-Oct-2-enoyl-[acyl-carrier protein] | cytosol | - | FLICKFKO_03536 or FLICKFKO_04437 | -
__Ecoli_panGEMs__EAR80y: Enoyl-[acyl-carrier-protein] reductase (NADPH) (n-C8:0) | hydron + NADPH(4-) + Trans-Oct-2-enoyl-[acyl-carrier protein] -> NADP(3-) + Octanoyl-ACP (n-C8:0ACP) | cytosol | - | FLICKFKO_02871 | -
__Ecoli_panGEMs__FA80ACPHi: Fatty-acyl-ACP hydrolase | H2O + Octanoyl-ACP (n-C8:0ACP) -> Acyl carrier protein + hydron + octanoate | cytosol | - | FLICKFKO_04132 | -
__Ecoli_panGEMs__DASYN161: CDP-diacylglycerol synthetase (n-C16:1) | CTP(4-) + hydron + 1,2-dihexadec-9-enoyl-sn-glycerol 3-phosphate -> CDP-1,2-dihexadec-9-enoylglycerol + diphosphate(3-) | cytosol | - | FLICKFKO_04442 | -
__Ecoli_panGEMs__CDAPPA161: CDP-Diacylglycerol pyrophostatase (n-C16:1) | CDP-1,2-dihexadec-9-enoylglycerol + H2O -> cytidine 5'-monophosphate(2-) + 2 hydron + 1,2-dihexadec-9-enoyl-sn-glycerol 3-phosphate | cytosol | - | FLICKFKO_05173 | -
__Ecoli_panGEMs__PAPA161: Phosphatidate phosphatase (n-C16:1) | H2O + 1,2-dihexadec-9-enoyl-sn-glycerol 3-phosphate -> 1,2-di-palmitoleoyl-2-sn-glycerol + phosphate | cytosol | - | FLICKFKO_02882 | -
__Ecoli_panGEMs__DAGK161: Diacylglycerol kinase (n-C16:1) | 1,2-di-palmitoleoyl-2-sn-glycerol + ATP(4-) -> ADP(3-) + hydron + 1,2-dihexadec-9-enoyl-sn-glycerol 3-phosphate | cytosol | - | FLICKFKO_05035 | -
__Ecoli_panGEMs__RNDR1b: Ribonucleoside-diphosphate reductase (ADP) (glutaredoxin) | ADP(3-) + Glutaredoxin (reduced) -> dADP(3-) + Glutaredoxin (oxidized) + H2O | cytosol | - | (FLICKFKO_01163 and FLICKFKO_01162 and FLICKFKO_03255) or (FLICKFKO_01163 and FLICKFKO_01162 and FLICKFKO_00186) or (FLICKFKO_03645 and FLICKFKO_01163 and FLICKFKO_01162) or (FLICKFKO_01163 and FLICKFKO_01162 and FLICKFKO_02427) | -
__Ecoli_panGEMs__GRXR: Glutaredoxin reductase | Glutaredoxin (oxidized) + 2 glutathionate(1-) -> Glutaredoxin (reduced) + glutathione disulfide(2-) | cytosol | - | FLICKFKO_03255 or FLICKFKO_00186 or FLICKFKO_02427 or FLICKFKO_03645 | -
__Ecoli_panGEMs__RNDR3b: Ribonucleoside-diphosphate reductase (CDP) (glutaredoxin) | CDP(3-) + Glutaredoxin (reduced) -> dCDP(3-) + Glutaredoxin (oxidized) + H2O | cytosol | - | (FLICKFKO_03645 and FLICKFKO_01163 and FLICKFKO_01162) or (FLICKFKO_01163 and FLICKFKO_01162 and FLICKFKO_00186) or (FLICKFKO_01163 and FLICKFKO_01162 and FLICKFKO_03255) or (FLICKFKO_01163 and FLICKFKO_01162 and FLICKFKO_02427) | -
__Ecoli_panGEMs__RNDR4b: Ribonucleoside-diphosphate reductase (UDP) (glutaredoxin) | Glutaredoxin (reduced) + UDP(3-) -> dUDP(3-) + Glutaredoxin (oxidized) + H2O | cytosol | - | (FLICKFKO_03645 and FLICKFKO_01163 and FLICKFKO_01162) or (FLICKFKO_01163 and FLICKFKO_01162 and FLICKFKO_00186) or (FLICKFKO_01163 and FLICKFKO_01162 and FLICKFKO_02427) or (FLICKFKO_01163 and FLICKFKO_01162 and FLICKFKO_03255) | -
__Ecoli_panGEMs__PAPSR2: Phosphoadenylyl-sulfate reductase (glutaredoxin) | Glutaredoxin (reduced) + 3'-phosphonato-5'-adenylyl sulfate(4-) -> Glutaredoxin (oxidized) + 2 hydron + adenosine 3',5'-bismonophosphate(4-) + sulfite | cytosol | - | (FLICKFKO_00186 and FLICKFKO_01076) or (FLICKFKO_03645 and FLICKFKO_01076) or (FLICKFKO_03255 and FLICKFKO_01076) or (FLICKFKO_02427 and FLICKFKO_01076) | -
__Ecoli_panGEMs__DASYN181: CDP-diacylglycerol synthetase (n-C18:1) | CTP(4-) + hydron + 1,2-dioctadec-11-enoyl-sn-glycerol 3-phosphate -> CDP-1,2-dioctadec-11-enoylglycerol + diphosphate(3-) | cytosol | - | FLICKFKO_04442 | -
__Ecoli_panGEMs__CDAPPA181: CDP-Diacylglycerol pyrophostatase (n-C18:1) | CDP-1,2-dioctadec-11-enoylglycerol + H2O -> cytidine 5'-monophosphate(2-) + 2 hydron + 1,2-dioctadec-11-enoyl-sn-glycerol 3-phosphate | cytosol | - | FLICKFKO_05173 | -
__Ecoli_panGEMs__PAPA181: Phosphatidate phosphatase (n-C18:1) | H2O + 1,2-dioctadec-11-enoyl-sn-glycerol 3-phosphate -> 1,2-di-[(11Z)-octadecenoyl]glycerol + phosphate | cytosol | - | FLICKFKO_02882 | -
__Ecoli_panGEMs__DAGK181: Diacylglycerol kinase (n-C18:1) | 1,2-di-[(11Z)-octadecenoyl]glycerol + ATP(4-) -> ADP(3-) + hydron + 1,2-dioctadec-11-enoyl-sn-glycerol 3-phosphate | cytosol | - | FLICKFKO_05035 | -
__Ecoli_panGEMs__EAR141x: Enoyl-[acyl-carrier-protein] reductase (NADH) (n-C14:1) | hydron + NADH(2-) + Trans-3-cis-7-myristoleoyl-[acyl-carrier protein] -> NAD(1-) + Cis-tetradec-7-enoyl-[acyl-carrier protein] (n-C14:1) | cytosol | - | FLICKFKO_02871 | -
__Ecoli_panGEMs__FA141ACPHi: Fatty-acyl-ACP hydrolase | H2O + Cis-tetradec-7-enoyl-[acyl-carrier protein] (n-C14:1) -> Acyl carrier protein + hydron + myristoleate | cytosol | - | FLICKFKO_04132 | -
__Ecoli_panGEMs__EAR181y: Enoyl-[acyl-carrier-protein] reductase (NADPH) (n-C18:1) | hydron + NADPH(4-) + Trans-3-cis-11-vacceoyl-[acyl-carrier protein] -> NADP(3-) + Cis-octadec-11-enoyl-[acyl-carrier protein] (n-C18:1) | cytosol | - | FLICKFKO_02871 | -
__Ecoli_panGEMs__3OAR140: 3-oxoacyl-[acyl-carrier-protein] reductase (n-C14:0) | 3-Oxotetradecanoyl-[acyl-carrier protein] + hydron + NADPH(4-) <-> (R)-3-Hydroxytetradecanoyl-[acyl-carrier protein] + NADP(3-) | cytosol | - | FLICKFKO_03227 | -
__Ecoli_panGEMs__U23GAAT: UDP-3-O-(3-hydroxymyristoyl)glucosamine acyltransferase | (R)-3-Hydroxytetradecanoyl-[acyl-carrier protein] + UDP-3-O-[(3R)-3-hydroxytetradecanoyl]-alpha-D-glucosamine(1-) -> Acyl carrier protein + hydron + UDP-2,3-bis(3-hydroxytetradecanoyl)glucosamine | cytosol | - | FLICKFKO_04438 | -
__Ecoli_panGEMs__USHD: UDP-sugar hydrolase | H2O + UDP-2,3-bis(3-hydroxytetradecanoyl)glucosamine -> 2 hydron + lipid X(2-) + uridine 5'-monophosphate(2-) | cytosol | - | FLICKFKO_04002 | -
__Ecoli_panGEMs__DASYN140: CDP-diacylglycerol synthetase (n-C14:0) | CTP(4-) + hydron + 1,2-dimyrsitoylphosphatidate(2-) -> CDP-1,2-ditetradecanoylglycerol + diphosphate(3-) | cytosol | - | FLICKFKO_04442 | -
__Ecoli_panGEMs__PSSA140: Phosphatidylserine syntase (n-C14:0) | CDP-1,2-ditetradecanoylglycerol + L-serine -> cytidine 5'-monophosphate(2-) + hydron + Phosphatidylserine (ditetradecanoyl, n-C14:0) | cytosol | - | FLICKFKO_01252 | -
__Ecoli_panGEMs__PSD140: Phosphatidylserine decarboxylase (n-C14:0) | hydron + Phosphatidylserine (ditetradecanoyl, n-C14:0) -> CO2 + Phosphatidylethanolamine (ditetradecanoyl, n-C14:0) | cytosol | - | FLICKFKO_04896 | -
__Ecoli_panGEMs__DASYN180: CDP-diacylglycerol synthetase (n-C18:0) | CTP(4-) + hydron + 1,2-dioctadecanoyl-sn-glycerol 3-phosphate -> CDP-1,2-dioctadecanoylglycerol + diphosphate(3-) | cytosol | - | FLICKFKO_04442 | -
__Ecoli_panGEMs__PGSA180: Phosphatidylglycerol synthase (n-C18:0) | CDP-1,2-dioctadecanoylglycerol + sn-glycerol 3-phosphate(2-) -> cytidine 5'-monophosphate(2-) + hydron + Phosphatidylglycerophosphate (dioctadecanoyl, n-C18:0) | cytosol | - | FLICKFKO_02134 | -
__Ecoli_panGEMs__PGPP180: Phosphatidylglycerol phosphate phosphatase (n-C18:0) | H2O + Phosphatidylglycerophosphate (dioctadecanoyl, n-C18:0) -> Phosphatidylglycerol (dioctadecanoyl, n-C18:0) + phosphate | cytosol | - | FLICKFKO_04116 or FLICKFKO_02882 | -
__Ecoli_panGEMs__LPLIPAL2ATG180: Lysophospholipase L2 (acyltransferase, 2-acyl-glycerophosphoglycerol, n-C18:0) | 2-Acyl-sn-glycero-3-phosphoglycerol (n-C18:0) + Phosphatidylglycerol (dioctadecanoyl, n-C18:0) -> Acyl phosphatidylglycerol (n-C18:0) + sn-glycero-3-phosphoglycerol(1-) | cytosol | - | FLICKFKO_05271 | -
__Ecoli_panGEMs__LPLIPAL2ATE180: Lysophospholipase L2 (acyltransferase, 2-acyl-glycerophosphoethanolamine, n-C18:0) | 2-octadecanoyl-sn-glycero-3-phosphoethanolamine + Phosphatidylglycerol (dioctadecanoyl, n-C18:0) -> Acyl phosphatidylglycerol (n-C18:0) + glycerophosphatidylethanolamine | cytosol | - | FLICKFKO_05271 | -
__Ecoli_panGEMs__DASYN141: CDP-diacylglycerol synthetase (n-C14:1) | CTP(4-) + hydron + 1,2-ditetradec-7-enoyl-sn-glycerol 3-phosphate -> CDP-1,2-ditetradec-7-enoylglycerol + diphosphate(3-) | cytosol | - | FLICKFKO_04442 | -
__Ecoli_panGEMs__CDAPPA141: CDP-Diacylglycerol pyrophostatase (n-C14:1) | CDP-1,2-ditetradec-7-enoylglycerol + H2O -> cytidine 5'-monophosphate(2-) + 2 hydron + 1,2-ditetradec-7-enoyl-sn-glycerol 3-phosphate | cytosol | - | FLICKFKO_05173 | -
__Ecoli_panGEMs__PAPA141: Phosphatidate phosphatase (n-C14:1) | H2O + 1,2-ditetradec-7-enoyl-sn-glycerol 3-phosphate -> 1,2-di-(7Z-tetradecenoyl)-sn-glycerol + phosphate | cytosol | - | FLICKFKO_02882 | -
__Ecoli_panGEMs__DAGK141: Diacylglycerol kinase (n-C14:1) | 1,2-di-(7Z-tetradecenoyl)-sn-glycerol + ATP(4-) -> ADP(3-) + hydron + 1,2-ditetradec-7-enoyl-sn-glycerol 3-phosphate | cytosol | - | FLICKFKO_05035 | -
__Ecoli_panGEMs__EAR180x: Enoyl-[acyl-carrier-protein] reductase (NADH) (n-C18:0) | hydron + NADH(2-) + Trans-octadec-2-enoyl-[acyl-carrier protein] -> NAD(1-) + Octadecanoyl-ACP (n-C18:0ACP) | cytosol | - | FLICKFKO_02871 | -
__Ecoli_panGEMs__ACPPAT180: Acyl-(acyl carrier protein):phosphate acyltransferase (C18:0) | hydron + Octadecanoyl-ACP (n-C18:0ACP) + phosphate -> Acyl carrier protein + Octadecanoyl-phosphate (n-C18:0) | cytosol | - | FLICKFKO_03226 and FLICKFKO_03230 | -